Drug metabolism in Salmonella enterica subsp enterica serovar Agona str 21 H 10
Subsystem of AGORA2 Salmonella enterica subsp enterica serovar Agona str 21 H 10, a genome-scale metabolic model of Salmonella enterica subsp enterica serovar Agona str 21 H 10, version 2.01. It holds 11 reactions and 2 genes.

reaction | equation | compartment | EC | gene rule | PMID
5-aminosalicylic acid acetylation | 5-Aminosalicylic Acid (Mesalamine) + Acetyl-CoA -> N-Acetyl-5-Aminosalicylic Acid + Coenzyme A | cytosol | - | 1265650.3.2539_48.peg | -
Chloramphenicol Microbiota nitroreduction, periplasmatic | Chloramphenicol [periplasm] + proton [cytosol] + Nicotinamide adenine dinucleotide phosphate - reduced [cytosol] <-> Water [cytosol] + Nicotinamide adenine dinucleotide phosphate [cytosol] + Nitrosochloramphenicol [periplasm] | several | - | - | -
Cytochrome Cbb3 oxidase (Ubiquinol), periplasmatic | 4 proton [cytosol] + 0.5 O2 [cytosol] + Ubiquinol-8 [cytosol] -> Water [cytosol] + 4 proton [periplasm] + Ubiquinone-8 [cytosol] | several | - | - | -
Clonazepam Microbiota nitroreduction, periplasmatic | Clonazepam [periplasm] + 3 proton [cytosol] + 3 Nicotinamide adenine dinucleotide phosphate - reduced [cytosol] <-> 7-Aminoclonazepam [periplasm] + 2 Water [cytosol] + 3 Nicotinamide adenine dinucleotide phosphate [cytosol] | several | - | - | -
Cytosine Deaminase (5-Fluorocytosine) | 5-Fluorocytosine + Water + proton -> 5-Fluorouracil + Ammonium | cytosol | - | 1265650.3.1054.peg | -
H+/K+ Gastric/Non-Gastric P-ATPase And ABC ATPase, periplasmatic | ATP [cytosol] + Water [cytosol] + potassium [periplasm] -> ADP [cytosol] + proton [periplasm] + potassium [cytosol] + hydrogenphosphate [cytosol] | several | 3.6.3.10, 3.6.3.12 | - | -
5-aminosalicylic acid acetylation | Acetyl-CoA + Isoniazid <-> N-Acetylisoniazid + Coenzyme A | cytosol | - | 1265650.3.2539_48.peg | -
Nitrazepam Microbiota nitroreduction, periplasmatic | 3 proton [periplasm] + 3 Nicotinamide adenine dinucleotide phosphate - reduced [cytosol] + Nitrazepam, Benzalin, Neozepam [periplasm] <-> 7-Amino Nitrozepam [periplasm] + 2 Water [periplasm] + 3 Nicotinamide adenine dinucleotide phosphate [cytosol] | several | - | - | -
Selenate reductase (2-demethylmenaquinone), periplasmatic | 2-Demethylmenaquinol 8 [cytosol] + selenate [periplasm] -> 2-Demethylmenaquinone 8 [cytosol] + Water [periplasm] + selenite [periplasm] | several | - | - | -
Selenate reductase (Menaquinol), periplasmatic | Menaquinol 8 [cytosol] + selenate [periplasm] -> Water [periplasm] + Menaquinone 8 [cytosol] + selenite [periplasm] | several | - | - | -
NAD(P) transhydrogenase, periplasmatic | 2 proton [periplasm] + Nicotinamide adenine dinucleotide - reduced [cytosol] + Nicotinamide adenine dinucleotide phosphate [cytosol] -> 2 proton [cytosol] + Nicotinamide adenine dinucleotide [cytosol] + Nicotinamide adenine dinucleotide phosphate - reduced [cytosol] | several | 1.6.1.1 | - | -